Biosynthesis of unsaturated fatty acids - Pseudomonas fluorescens UK4
KEGG pathway pfn01040
Organism: Pseudomonas fluorescens UK4 (Prokaryotes > Bacteria > other Gammaproteobacteria > Pseudomonas)
Derived from the reference map by orthology, which does not show that the pathway is active here.
Class: Metabolism > Lipid metabolism

[Reactions]
- Palmitoyl-CoA => Hexadecanoic acid. Palmitoyl-CoA + H2O <=> CoA + Hexadecanoic acid (R01274, EC 3.1.2.2, 3.1.2.20, 3.1.2.-). Catalysed by acyl-CoA thioesterase I: HZ99_27335; acyl-CoA thioesterase II: HZ99_13235; acyl-CoA thioesterase: HZ99_17155.
- Stearoyl-CoA => Oleoyl-CoA. Stearoyl-CoA + 2 Ferrocytochrome b5 + Oxygen + 2 H+ <=> Oleoyl-CoA + 2 Ferricytochrome b5 + 2 H2O (R02222, EC 1.14.19.1). Catalysed by stearoyl-CoA desaturase (Delta-9 desaturase): HZ99_18785.
- Palmitoyl-CoA => Palmitoleoyl-CoA. Palmitoyl-CoA + 2 Ferrocytochrome b5 + Oxygen + 2 H+ <=> Palmitoleoyl-CoA + 2 Ferricytochrome b5 + 2 H2O (R12173, EC 1.14.19.1). Catalysed by stearoyl-CoA desaturase (Delta-9 desaturase): HZ99_18785.
